One subsystem of Path2Models BMID000000141991, a genome-scale metabolic model of Bacillus cereus (strain B4264): 29 reactions and 44 genes.
The model assigns no subsystems; reactions are grouped by the KEGG pathway of their KEGG reaction, so a group may be only a fragment of its pathway. Arrows are two-way because the pipeline did not curate directions.

reaction | equation | compartment | EC | gene rule | PMID
CDP-diacylglycerol:L-serine 3-phosphatidyltransferase | H(+) + CMP + 3-sn-phosphatidyl-L-serine <-> a CDP-diacylglycerol + L-serine | intracellular | 2.7.8.8 | BCB4264_A1002 or BCB4264_A1469 or BCB4264_A3520 or MetaCyc_GI1K_1460_MONOMER or MetaCyc_GI1K_995_MONOMER or MetaCyc_GI1K_3491_MONOMER | -
CTP:phosphatidate cytidyltransferase | H(+) + diphosphate(3-) + a CDP-diacylglycerol <-> H(+) + a 1,2-diacylglycerol-3-phosphate + CTP(3-) | intracellular | 2.7.7.41 | BCB4264_A3920 or MetaCyc_GI1K_3890_MONOMER | -
acyl-CoA:1-acyl-sn-glycerol-3-phosphate 2-O-acyltransferase | a 1,2-diacylglycerol-3-phosphate + CoA <-> 1-acyl-sn-glycerol 3-phosphate + acyl-CoA | intracellular | 2.3.1.51 | BCB4264_A0233 or BCB4264_A2223 or MetaCyc_GI1K_232_MONOMER or MetaCyc_GI1K_2205_MONOMER | -
acyl-CoA:sn-glycerol-3-phosphate 1-O-acyltransferase | CoA + 1-acyl-sn-glycerol 3-phosphate <-> acyl-CoA + sn-glycerol 3-phosphate(2-) | intracellular | 2.3.1.15 | BCB4264_A3712 or BCB4264_A3952 or MetaCyc_GI1K_2403_MONOMER or MetaCyc_GI1K_3683_MONOMER or MetaCyc_GI1K_3921_MONOMER | -
Phosphatidylglycerol cholinephosphohydrolase | H2O + sn-glycerol 3-phosphate(2-) <-> H(+) + 1,2-diacyl-sn-glycerol + sn-glycerol 3-phosphate(2-) | intracellular | 3.1.4.3 | BCB4264_A0707 | -
ATP:1,2-diacylglycerol 3-phosphotransferase | H(+) + a 1,2-diacylglycerol-3-phosphate + ADP <-> ATP + 1,2-diacyl-sn-glycerol | intracellular | 2.7.1.107 | BCB4264_A4419 or MetaCyc_GI1K_4377_MONOMER | -
Phosphatidylcholine cholinephosphohydrolase | H(+) + choline phosphate + 1,2-diacyl-sn-glycerol <-> a 1,2-diacyl-sn-glycero-3-phosphocholine + H2O | intracellular | 3.1.4.3 | BCB4264_A0707 or MetaCyc_GI1K_705_MONOMER | -
Phosphatidylcholine 2-acylhydrolase | H(+) + fatty acid anion + 1-acylglycerophosphocholine <-> H(+) + a 1,2-diacyl-sn-glycero-3-phosphocholine + H2O | intracellular | 3.1.1.4 | MetaCyc_GI1K_798_MONOMER or MetaCyc_GI1K_1976_MONOMER or MetaCyc_GI1K_3994_MONOMER | -
Phosphatidylcholine 1-acylhydrolase | H(+) + 2-acylglycerophosphocholine + fatty acid anion <-> H(+) + a 1,2-diacyl-sn-glycero-3-phosphocholine + H2O | intracellular | 3.1.1.32 | - | -
Phosphatidylcholine phosphatidohydrolase | H(+) + a 1,2-diacylglycerol-3-phosphate + choline <-> a 1,2-diacyl-sn-glycero-3-phosphocholine + H2O | intracellular | 3.1.4.4 | - | -
Phosphatidylethanolamine ethanolaminephosphohydrolase | H2O + sn-glycero-3-phosphoethanolamine zwitterion <-> phosphoethanolamine + 1,2-diacyl-sn-glycerol | intracellular | 3.1.4.3 | BCB4264_A0707 | -
1,2-diacyl-sn-glycerol 3-phosphate phosphohydrolase | 1,2-diacyl-sn-glycerol + phosphate <-> a 1,2-diacylglycerol-3-phosphate + H2O | intracellular | 3.1.3.4, 3.1.3.81 | BCB4264_A4419 | -
CTP:1,2-diacyl-sn-glycerol 3-phosphotransferase | H(+) + a 1,2-diacylglycerol-3-phosphate + CDP <-> 1,2-diacyl-sn-glycerol + CTP(3-) | intracellular | 2.7.1.174 | BCB4264_A4419 | -
CTP:sn-glycerol-3-phosphate cytidylyltransferase | H(+) + diphosphate(3-) + CDP-glycerol(2-) <-> H(+) + CTP(3-) + sn-glycerol 3-phosphate(2-) | intracellular | 2.7.7.39 | - | -
sn-Glycero-3-phosphoethanolamine glycerophosphohydrolase | H2O + sn-glycero-3-phosphoethanolamine zwitterion <-> H(+) + ethanolamine + sn-glycerol 3-phosphate(2-) | intracellular | 3.1.4.2, 3.1.4.46 | BCB4264_A0629 or BCB4264_A2689 or BCB4264_A3503 or BCB4264_A4279 or BCB4264_A5496 | -
L-1-phosphatidylethanolamine:L-serine phosphatidyltransferase | ethanolamine + 3-sn-phosphatidyl-L-serine <-> sn-glycero-3-phosphoethanolamine zwitterion + L-serine | intracellular | 2.7.8.29 | BCB4264_A4458 | -
1-Acyl-sn-glycero-3-phosphoethanolamine aldehydohydrolase | H2O + 1-acyl-sn-glycero-3-phosphoethanolamine <-> H(+) + sn-glycero-3-phosphoethanolamine zwitterion + fatty acid anion | intracellular | 3.1.1.5 | BCB4264_A4869 | -
L-2-Lysophosphatidylethanolamine aldehydohydrolase | H2O + 2-acyl-sn-glycero-3-phosphoethanolamine <-> sn-glycero-3-phosphoethanolamine zwitterion + fatty acid anion | intracellular | 3.1.1.5 | BCB4264_A4869 | -
R02744 | H2O + 2-acylglycerophosphocholine <-> H(+) + L-alpha-glycerophosphocholine + fatty acid anion | intracellular | 3.1.1.5 | BCB4264_A4869 | -
1-Acyl-sn-glycero-3-phosphocholine acylhydrolase | H2O + 1-acylglycerophosphocholine <-> L-alpha-glycerophosphocholine + fatty acid anion | intracellular | 3.1.1.4, 3.1.1.5 | BCB4264_A4869 | -
sn-Glycero-3-phosphocholine glycerophosphohydrolase | H2O + L-alpha-glycerophosphocholine <-> H(+) + sn-glycerol 3-phosphate(2-) + choline | intracellular | 3.1.4.2, 3.1.4.46 | BCB4264_A0629 or BCB4264_A2689 or BCB4264_A3503 or BCB4264_A4279 or BCB4264_A5496 | -
sn-Glycerol-3-phosphate:NAD+ 2-oxidoreductase | H(+) + NADH(2-) + glycerone phosphate <-> sn-glycerol 3-phosphate(2-) + NAD(+) | intracellular | 1.1.1.261, 1.1.1.8, 1.1.1.94 | BCB4264_A1560 | -
sn-Glycerol-3-phosphate:NADP+ 2-oxidoreductase | H(+) + NADPH + glycerone phosphate <-> NADP(+) + sn-glycerol 3-phosphate(2-) | intracellular | 1.1.1.261, 1.1.1.94 | BCB4264_A1560 or MetaCyc_GI1K_1547_MONOMER | -
sn-Glycerol-3-phosphate:(acceptor) 2-oxidoreductase | H(+) + sn-glycerol 3-phosphate(2-) + FAD <-> H(+) + FADH2 + glycerone phosphate | intracellular | 1.1.5.3, 1.1.99.5 | BCB4264_A1067 | -
CDP-diacylglycerol:sn-glycerol-3-phosphate 3-phosphatidyltransferase | H(+) + CMP + 3-(3-sn-phosphatidyl)-sn-glycerol 1-phosphate <-> a CDP-diacylglycerol + sn-glycerol 3-phosphate(2-) | intracellular | 2.7.8.5 | BCB4264_A3880 or MetaCyc_GI1K_3851_MONOMER | -
CDP-diacylglycerol:phosphatidylglycerol 3-phosphatidyltransferase | H(+) + CMP + a cardiolipin <-> a CDP-diacylglycerol + sn-glycerol 3-phosphate(2-) | intracellular | 2.7.8.-, 2.7.8.5 | BCB4264_A0662 or BCB4264_A1245 or BCB4264_A1807 or BCB4264_A2045 or BCB4264_A5469 or MetaCyc_GI1K_660_MONOMER or MetaCyc_GI1K_1238_MONOMER | -
R07390 | alditol + a cardiolipin <-> 2 sn-glycerol 3-phosphate(2-) | intracellular | 2.7.8.- | BCB4264_A0662 or BCB4264_A1245 or BCB4264_A1807 or BCB4264_A2045 or BCB4264_A5469 or MetaCyc_GI1K_660_MONOMER or MetaCyc_GI1K_1238_MONOMER | -
Phosphatidylglycerophosphate phosphohydrolase | H2O + 3-(3-sn-phosphatidyl)-sn-glycerol 1-phosphate <-> sn-glycerol 3-phosphate(2-) + phosphate | intracellular | 3.1.3.27 | - | -
Phsophatidyl-L-serine carboxy-lyase | H(+) + 3-sn-phosphatidyl-L-serine <-> CO(2) + sn-glycero-3-phosphoethanolamine zwitterion | intracellular | 4.1.1.65 | BCB4264_A4458 or MetaCyc_GI1K_4416_MONOMER | -

Subsystem: Glycerophospholipid metabolism